A KEGG organism pathway
Organism: Candidatus Nitrosacidococcus tergens (Prokaryotes > Bacteria > other Gammaproteobacteria > Nitrosacidococcus)
Projected from a reference pathway through KEGG orthologs, so not all of it need apply to this organism.
Only part of this genome's gene assignments is listed here. (part 2 of 5)

[Reaction sequence 10 (genes listed for only part of it)]
Step 5: 2-Polyprenyl-6-hydroxyphenol <=> 2-Polyprenyl-6-methoxyphenol. 2-Polyprenyl-6-hydroxyphenol + S-Adenosyl-L-methionine <=> 2-Polyprenyl-6-methoxyphenol + S-Adenosyl-L-homocysteine (R08769, EC 2.1.1.222). Catalysed by 2-polyprenyl-6-hydroxyphenyl methylase / 3-demethylubiquinone-9 3-methyltransferase: ubiG (NSCAC_0379).
Step 6: 2-Polyprenyl-6-methoxyphenol <=> 2-Methoxy-6-all-trans-polyprenyl-1,4-benzoquinol. Reaction R12658.
Step 7: 2-Methoxy-6-all-trans-polyprenyl-1,4-benzoquinol <=> 5-Methoxy-2-methyl-3-(all-trans-polyprenyl)benzene-1,4-diol. S-Adenosyl-L-methionine + 2-Methoxy-6-all-trans-polyprenyl-1,4-benzoquinol <=> S-Adenosyl-L-homocysteine + 5-Methoxy-2-methyl-3-(all-trans-polyprenyl)benzene-1,4-diol (R09737, EC 2.1.1.201). Catalysed by demethylmenaquinone methyltransferase / 2-methoxy-6-polyprenyl-1,4-benzoquinol methylase: ubiE (NSCAC_0334).
Step 8: 5-Methoxy-2-methyl-3-(all-trans-polyprenyl)benzene-1,4-diol <=> 3-Demethylubiquinol. 5-Methoxy-2-methyl-3-(all-trans-polyprenyl)benzene-1,4-diol + Reduced acceptor + Oxygen <=> 3-Demethylubiquinol + Acceptor + H2O (R12067, EC 1.14.99.60). Catalysed by 3-demethoxyubiquinol 3-hydroxylase: coq (NSCAC_1218).
Step 9: 3-Demethylubiquinol <=> Ubiquinol. S-Adenosyl-L-methionine + 3-Demethylubiquinol <=> S-Adenosyl-L-homocysteine + Ubiquinol (R12657, EC 2.1.1.64). Catalysed by 2-polyprenyl-6-hydroxyphenyl methylase / 3-demethylubiquinone-9 3-methyltransferase: ubiG.

[Reaction sequence 11 (genes listed for only part of it)]
Step 1: L-Glutamate <=> L-Glutamyl-tRNA(Glu). tRNA(Glu) + L-Glutamate + ATP <=> L-Glutamyl-tRNA(Glu) + Diphosphate + AMP (R05578, EC 6.1.1.17, 6.1.1.24). Catalysed by glutamyl-tRNA synthetase: gltX (NSCAC_0085); nondiscriminating glutamyl-tRNA synthetase: gltX (NSCAC_0538).
Step 2: L-Glutamyl-tRNA(Glu) <=> (S)-4-Amino-5-oxopentanoate. L-Glutamyl-tRNA(Glu) + NADPH + H+ <=> (S)-4-Amino-5-oxopentanoate + tRNA(Glu) + NADP+ (R04109, EC 1.2.1.70). Catalysed by glutamyl-tRNA reductase: hemA (NSCAC_1747).
Step 3: (S)-4-Amino-5-oxopentanoate <=> 5-Aminolevulinate. 5-Aminolevulinate <=> (S)-4-Amino-5-oxopentanoate (R02272, EC 5.4.3.8). Catalysed by glutamate-1-semialdehyde 2,1-aminomutase: hemL (NSCAC_1655).
Step 4: 5-Aminolevulinate <=> Porphobilinogen. 2 5-Aminolevulinate <=> Porphobilinogen + 2 H2O (R00036, EC 4.2.1.24). Catalysed by porphobilinogen synthase: hemB (NSCAC_0225).
Step 5: Porphobilinogen <=> Hydroxymethylbilane. 4 Porphobilinogen + H2O <=> Hydroxymethylbilane + 4 Ammonia (R00084, EC 2.5.1.61). Catalysed by hydroxymethylbilane synthase: hemC (NSCAC_1755).
Step 6: Hydroxymethylbilane <=> Uroporphyrinogen III. Reaction R03165.
Step 7: Uroporphyrinogen III <=> Coproporphyrinogen III. Uroporphyrinogen III <=> Coproporphyrinogen III + 4 CO2 (R03197, EC 4.1.1.37). Catalysed by uroporphyrinogen decarboxylase: hemE (NSCAC_1593).
Step 8: Coproporphyrinogen III <=> Protoporphyrinogen IX. Coproporphyrinogen III + Oxygen <=> Protoporphyrinogen IX + 2 CO2 + 2 H2O (R03220, EC 1.3.3.3). Catalysed by coproporphyrinogen III oxidase: hemF (NSCAC_0199).
Step 9: Protoporphyrinogen IX <=> Protoporphyrin. Reaction R03222 or R09489 or R12605.
Step 10: Protoporphyrin <=> Heme. Protoporphyrin + Fe2+ <=> Heme + 2 H+ (R00310, EC 4.98.1.1). Catalysed by protoporphyrin/coproporphyrin ferrochelatase: hemH (NSCAC_1158).

[Reaction sequence 12]
Step 1: Oxaloacetate + Acetyl-CoA <=> Citrate. Citrate + CoA <=> Acetyl-CoA + H2O + Oxaloacetate (R00351, EC 2.3.3.5). Catalysed by 2-methylcitrate synthase: gltA (NSCAC_1482).
Step 2: Citrate <=> Isocitrate. Citrate <=> cis-Aconitate + H2O (R01325, EC 4.2.1.3). Catalysed by aconitate hydratase A / 2-methylisocitrate dehydratase: acnA (NSCAC_0758). Then: Isocitrate <=> cis-Aconitate + H2O (R01900, EC 4.2.1.3). Catalysed by aconitate hydratase A / 2-methylisocitrate dehydratase: acnA. Alternatively: Citrate <=> Isocitrate (R01324, EC 4.2.1.3). Catalysed by aconitate hydratase A / 2-methylisocitrate dehydratase: acnA.
Step 3: Isocitrate <=> 2-Oxoglutarate. Isocitrate + NADP+ <=> Oxalosuccinate + NADPH + H+ (R01899, EC 1.1.1.42). Catalysed by isocitrate dehydrogenase: icd (NSCAC_0452). Then: Oxalosuccinate <=> 2-Oxoglutarate + CO2 (R00268, EC 1.1.1.42). Catalysed by isocitrate dehydrogenase: icd. Alternatively: Isocitrate + NADP+ <=> 2-Oxoglutarate + CO2 + NADPH + H+ (R00267, EC 1.1.1.42). Catalysed by isocitrate dehydrogenase: icd.

[Reaction sequence 13]
Step 1: D-Fructose 6-phosphate <=> D-Glucosamine 6-phosphate. L-Glutamine + D-Fructose 6-phosphate <=> L-Glutamate + D-Glucosamine 6-phosphate (R00768, EC 2.6.1.16). Catalysed by glutamine---fructose-6-phosphate transaminase (isomerizing): glmS (NSCAC_1765).
Step 2: D-Glucosamine 6-phosphate <=> alpha-D-Glucosamine 1-phosphate. alpha-D-Glucosamine 1-phosphate <=> D-Glucosamine 6-phosphate (R02060, EC 5.4.2.10). Catalysed by phosphoglucosamine mutase: glmM (NSCAC_0232).
Step 3: alpha-D-Glucosamine 1-phosphate <=> N-Acetyl-alpha-D-glucosamine 1-phosphate. Acetyl-CoA + alpha-D-Glucosamine 1-phosphate <=> CoA + N-Acetyl-alpha-D-glucosamine 1-phosphate (R05332, EC 2.3.1.157). Catalysed by bifunctional UDP-N-acetylglucosamine pyrophosphorylase / glucosamine-1-phosphate N-acetyltransferase: glmU (NSCAC_1766).
Step 4: N-Acetyl-alpha-D-glucosamine 1-phosphate <=> UDP-N-acetyl-alpha-D-glucosamine. UTP + N-Acetyl-alpha-D-glucosamine 1-phosphate <=> Diphosphate + UDP-N-acetyl-alpha-D-glucosamine (R00416, EC 2.7.7.23). Catalysed by bifunctional UDP-N-acetylglucosamine pyrophosphorylase / glucosamine-1-phosphate N-acetyltransferase: glmU.
Step 5: UDP-N-acetyl-alpha-D-glucosamine <=> UDP-N-acetyl-3-(1-carboxyvinyl)-D-glucosamine. Phosphoenolpyruvate + UDP-N-acetyl-alpha-D-glucosamine <=> UDP-N-acetyl-3-(1-carboxyvinyl)-D-glucosamine + Orthophosphate (R00660, EC 2.5.1.7). Catalysed by UDP-N-acetylglucosamine 1-carboxyvinyltransferase: murA (NSCAC_1570).
Step 6: UDP-N-acetyl-3-(1-carboxyvinyl)-D-glucosamine <=> UDP-N-acetylmuramate. UDP-N-acetylmuramate + NAD+ <=> UDP-N-acetyl-3-(1-carboxyvinyl)-D-glucosamine + NADH + H+ (R03191, EC 1.3.1.98). Catalysed by UDP-N-acetylmuramate dehydrogenase: murB (NSCAC_1415). Alternatively: UDP-N-acetylmuramate + NADP+ <=> UDP-N-acetyl-3-(1-carboxyvinyl)-D-glucosamine + NADPH + H+ (R03192, EC 1.3.1.98). Catalysed by UDP-N-acetylmuramate dehydrogenase: murB.

[Reaction sequence 14 (genes listed for only part of it)]
Step 1: GTP <=> Formamidopyrimidine nucleoside triphosphate. GTP + H2O <=> Formamidopyrimidine nucleoside triphosphate (R00428, EC 3.5.4.16). Catalysed by GTP cyclohydrolase IA: folE (NSCAC_0970); GTP cyclohydrolase IB: folE (NSCAC_0414).
Step 2: Formamidopyrimidine nucleoside triphosphate <=> 2,5-Diaminopyrimidine nucleoside triphosphate. Formamidopyrimidine nucleoside triphosphate + H2O <=> 2,5-Diaminopyrimidine nucleoside triphosphate + Formate (R05046, EC 3.5.4.16). Catalysed by GTP cyclohydrolase IA: folE; GTP cyclohydrolase IB: folE.
Step 3: 2,5-Diaminopyrimidine nucleoside triphosphate <=> 2,5-Diamino-6-(5'-triphosphoryl-3',4'-trihydroxy-2'-oxopentyl)-amino-4-oxopyrimidine (R05048, EC 3.5.4.16). Catalysed by GTP cyclohydrolase IA: folE; GTP cyclohydrolase IB: folE.
Step 4: 2,5-Diamino-6-(5'-triphosphoryl-3',4'-trihydroxy-2'-oxopentyl)-amino-4-oxopyrimidine <=> 7,8-Dihydroneopterin 3'-triphosphate. 7,8-Dihydroneopterin 3'-triphosphate + H2O <=> 2,5-Diamino-6-(5'-triphosphoryl-3',4'-trihydroxy-2'-oxopentyl)-amino-4-oxopyrimidine (R04639, EC 3.5.4.16). Catalysed by GTP cyclohydrolase IA: folE; GTP cyclohydrolase IB: folE.
Step 5: 7,8-Dihydroneopterin 3'-triphosphate <=> 6-Carboxy-5,6,7,8-tetrahydropterin. Reaction R09959.
Step 6: 6-Carboxy-5,6,7,8-tetrahydropterin <=> 7-Carboxy-7-carbaguanine. 6-Carboxy-5,6,7,8-tetrahydropterin <=> 7-Carboxy-7-carbaguanine + Ammonia (R10002, EC 4.3.99.3). Catalysed by 7-carboxy-7-deazaguanine synthase: queE (NSCAC_1670).
Step 7: 7-Carboxy-7-carbaguanine <=> 7-Cyano-7-carbaguanine. 2 ATP + Ammonia + 7-Carboxy-7-carbaguanine <=> 2 AMP + 2 Diphosphate + 7-Cyano-7-carbaguanine (R09978, EC 6.3.4.20). Catalysed by 7-cyano-7-deazaguanine synthase: queC (NSCAC_1669).
Step 8: 7-Cyano-7-carbaguanine <=> 7-Aminomethyl-7-carbaguanine. 7-Aminomethyl-7-carbaguanine + 2 NADP+ <=> 7-Cyano-7-carbaguanine + 2 NADPH + 2 H+ (R07605, EC 1.7.1.13). Catalysed by 7-cyano-7-deazaguanine reductase: queF (NSCAC_0959).

[Reaction sequence 15]
Step 1: Chorismate <=> Anthranilate. Chorismate + Ammonia <=> Anthranilate + Pyruvate + H2O (R00985, EC 4.1.3.27). Catalysed by anthranilate synthase component I: trpE (NSCAC_1269); anthranilate synthase component II: trpG (NSCAC_1271). Alternatively: Chorismate + L-Glutamine <=> Anthranilate + Pyruvate + L-Glutamate (R00986, EC 4.1.3.27). Catalysed by anthranilate synthase component I: trpE; anthranilate synthase component II: trpG.
Step 2: Anthranilate <=> N-(5-Phospho-D-ribosyl)anthranilate. N-(5-Phospho-D-ribosyl)anthranilate + Diphosphate <=> Anthranilate + 5-Phospho-alpha-D-ribose 1-diphosphate (R01073, EC 2.4.2.18). Catalysed by anthranilate phosphoribosyltransferase: trpD (NSCAC_1272).
Step 3: N-(5-Phospho-D-ribosyl)anthranilate <=> 1-(2-Carboxyphenylamino)-1-deoxy-D-ribulose 5-phosphate (R03509, EC 5.3.1.24). Catalysed by phosphoribosylanthranilate isomerase: trpF (NSCAC_1069).
Step 4: 1-(2-Carboxyphenylamino)-1-deoxy-D-ribulose 5-phosphate <=> Indoleglycerol phosphate. 1-(2-Carboxyphenylamino)-1-deoxy-D-ribulose 5-phosphate <=> Indoleglycerol phosphate + CO2 + H2O (R03508, EC 4.1.1.48). Catalysed by indole-3-glycerol phosphate synthase: trpC (NSCAC_1273).
Step 5: Indoleglycerol phosphate <=> L-Tryptophan. L-Serine + Indoleglycerol phosphate <=> L-Tryptophan + D-Glyceraldehyde 3-phosphate + H2O (R02722, EC 4.2.1.20). Catalysed by tryptophan synthase alpha chain: trpA (NSCAC_1067); tryptophan synthase beta chain: trpB (NSCAC_1068).

[Reaction sequence 16]
Step 1: UDP <=> dUDP. Reaction R02018 (nrdA, nrdB), as in step 7 of reaction sequence 9.
Step 2: dUDP <=> dUTP. Reaction R02331 (ndk), as in step 8 of reaction sequence 9.
Step 3: dUTP <=> dUMP. dUTP + H2O <=> dUMP + Diphosphate (R02100, EC 3.6.1.23). Catalysed by dUTP diphosphatase: dut (NSCAC_1699).
Step 4: dUMP <=> dTMP. dUMP + 5,10-Methylenetetrahydrofolate <=> Dihydrofolate + dTMP (R02101, EC 2.1.1.45). Catalysed by thymidylate synthase: thyA (NSCAC_0049).
Step 5: dTMP <=> dTDP. ATP + dTMP <=> ADP + dTDP (R02094, EC 2.7.4.9). Catalysed by dTMP kinase: tmk (NSCAC_0910).
Step 6: dTDP <=> dTTP. ATP + dTDP <=> ADP + dTTP (R02093, EC 2.7.4.6). Catalysed by nucleoside-diphosphate kinase: ndk.

[Reaction sequence 17]
Step 1: L-Glutamate <=> N-Acetyl-L-glutamate. Acetyl-CoA + L-Glutamate <=> CoA + N-Acetyl-L-glutamate (R00259, EC 2.3.1.1). Catalysed by glutamate N-acetyltransferase / amino-acid N-acetyltransferase: argJ (NSCAC_1406); amino-acid N-acetyltransferase: argA (NSCAC_1360).
Step 2: N-Acetyl-L-glutamate <=> N-Acetyl-L-glutamate 5-phosphate. ATP + N-Acetyl-L-glutamate <=> ADP + N-Acetyl-L-glutamate 5-phosphate (R02649, EC 2.7.2.8). Catalysed by acetylglutamate kinase: argB (NSCAC_1697).
Step 3: N-Acetyl-L-glutamate 5-phosphate <=> N-Acetyl-L-glutamate 5-semialdehyde. N-Acetyl-L-glutamate 5-semialdehyde + Orthophosphate + NADP+ <=> N-Acetyl-L-glutamate 5-phosphate + NADPH + H+ (R03443, EC 1.2.1.38). Catalysed by N-acetyl-gamma-glutamyl-phosphate reductase: argC (NSCAC_1553).
Step 4: N-Acetyl-L-glutamate 5-semialdehyde <=> N-Acetylornithine. N-Acetylornithine + 2-Oxoglutarate <=> N-Acetyl-L-glutamate 5-semialdehyde + L-Glutamate (R02283, EC 2.6.1.11). Catalysed by acetylornithine/N-succinyldiaminopimelate aminotransferase: argD.
Step 5: N-Acetylornithine <=> L-Ornithine. N-Acetylornithine + L-Glutamate <=> L-Ornithine + N-Acetyl-L-glutamate (R02282, EC 2.3.1.35). Catalysed by glutamate N-acetyltransferase / amino-acid N-acetyltransferase: argJ.

[Reaction sequence 18]
Step 1: IMP <=> Xanthosine 5'-phosphate. IMP + NAD+ + H2O <=> Xanthosine 5'-phosphate + NADH + H+ (R01130, EC 1.1.1.205). Catalysed by IMP dehydrogenase: guaB (NSCAC_1639).
Step 2: Xanthosine 5'-phosphate <=> GMP. ATP + Xanthosine 5'-phosphate + Ammonia <=> AMP + Diphosphate + GMP (R01230, EC 6.3.5.2). Catalysed by GMP synthase (glutamine-hydrolysing): guaA (NSCAC_1638). Alternatively: ATP + Xanthosine 5'-phosphate + L-Glutamine + H2O <=> AMP + Diphosphate + GMP + L-Glutamate (R01231, EC 6.3.5.2). Catalysed by GMP synthase (glutamine-hydrolysing): guaA.
Step 3: GMP <=> GDP. ATP + GMP <=> ADP + GDP (R00332, EC 2.7.4.8). Catalysed by guanylate kinase: gmk (NSCAC_1457).
Step 4: GDP <=> GTP. ATP + GDP <=> ADP + GTP (R00330, EC 2.7.4.6). Catalysed by nucleoside-diphosphate kinase: ndk.

[Reaction sequence 19]
Step 1: UMP <=> UDP. ATP + UMP <=> ADP + UDP (R00158, EC 2.7.4.22). Catalysed by uridylate kinase: pyrH (NSCAC_0401).
Step 2: UDP <=> UTP. ATP + UDP <=> ADP + UTP (R00156, EC 2.7.4.6). Catalysed by nucleoside-diphosphate kinase: ndk.
Step 3: UTP <=> CTP. ATP + UTP + Ammonia <=> ADP + Orthophosphate + CTP (R00571, EC 6.3.4.2). Catalysed by CTP synthase: pyrG (NSCAC_0794). Alternatively: ATP + UTP + L-Glutamine + H2O <=> ADP + Orthophosphate + CTP + L-Glutamate (R00573, EC 6.3.4.2). Catalysed by CTP synthase: pyrG.
Step 4: CTP <=> CDP. ATP + CDP <=> ADP + CTP (R00570, EC 2.7.4.6). Catalysed by nucleoside-diphosphate kinase: ndk.

[Reaction sequence 20]
Step 1: L-Aspartate <=> Iminoaspartate. L-Aspartate + Oxygen <=> Iminoaspartate + Hydrogen peroxide (R00481, EC 1.4.3.16). Catalysed by L-aspartate oxidase: nadB (NSCAC_1254).
Step 2: Iminoaspartate <=> Quinolinate. Quinolinate + 2 H2O + Orthophosphate <=> Iminoaspartate + Glycerone phosphate (R04292, EC 2.5.1.72). Catalysed by quinolinate synthase: nadA (NSCAC_0094).
Step 3: Quinolinate <=> Nicotinate D-ribonucleotide. Nicotinate D-ribonucleotide + Diphosphate + CO2 <=> Quinolinate + 5-Phospho-alpha-D-ribose 1-diphosphate (R03348, EC 2.4.2.19). Catalysed by nicotinate-nucleotide pyrophosphorylase (carboxylating): nadC (NSCAC_0802).
Step 4: Nicotinate D-ribonucleotide <=> Deamino-NAD+. ATP + Nicotinate D-ribonucleotide <=> Diphosphate + Deamino-NAD+ (R03005, EC 2.7.7.18). Catalysed by nicotinate-nucleotide adenylyltransferase: nadD (NSCAC_1514).
Step 5: Deamino-NAD+ <=> NAD+. ATP + Deamino-NAD+ + L-Glutamine + H2O <=> AMP + Diphosphate + NAD+ + L-Glutamate (R00257, EC 6.3.5.1). Catalysed by NAD+ synthase (glutamine-hydrolysing): nadE (NSCAC_1443).

[Reaction sequence 21]
Step 1: Pantothenate <=> D-4'-Phosphopantothenate. ATP + Pantothenate <=> ADP + D-4'-Phosphopantothenate (R03018, EC 2.7.1.33). Catalysed by type III pantothenate kinase: coaX (NSCAC_0783).
Step 2: D-4'-Phosphopantothenate <=> (R)-4'-Phosphopantothenoyl-L-cysteine. CTP + D-4'-Phosphopantothenate + L-Cysteine <=> CMP + Diphosphate + (R)-4'-Phosphopantothenoyl-L-cysteine (R04231, EC 6.3.2.5). Catalysed by phosphopantothenoylcysteine decarboxylase / phosphopantothenate---cysteine ligase: dfp (NSCAC_1700).
Step 3: (R)-4'-Phosphopantothenoyl-L-cysteine <=> Pantetheine 4'-phosphate. (R)-4'-Phosphopantothenoyl-L-cysteine <=> Pantetheine 4'-phosphate + CO2 (R03269, EC 4.1.1.36). Catalysed by phosphopantothenoylcysteine decarboxylase / phosphopantothenate---cysteine ligase: dfp.
Step 4: Pantetheine 4'-phosphate <=> Dephospho-CoA. ATP + Pantetheine 4'-phosphate <=> Diphosphate + Dephospho-CoA (R03035, EC 2.7.7.3). Catalysed by pantetheine-phosphate adenylyltransferase: coaD (NSCAC_1320).
Step 5: Dephospho-CoA <=> CoA. ATP + Dephospho-CoA <=> ADP + CoA (R00130, EC 2.7.1.24). Catalysed by dephospho-CoA kinase: coaE (NSCAC_0099).

[Reaction sequence 22]
Step 1: Pimeloyl-[acyl-carrier protein] <=> 8-Amino-7-oxononanoate. Pimeloyl-[acyl-carrier protein] + L-Alanine <=> 8-Amino-7-oxononanoate + Acyl-carrier protein + CO2 (R10124, EC 2.3.1.47). Catalysed by 8-amino-7-oxononanoate synthase: bioF (NSCAC_1448).
Step 2: New starting compound: Pimeloyl-CoA <=> 8-Amino-7-oxononanoate. Pimeloyl-CoA + L-Alanine <=> 8-Amino-7-oxononanoate + CoA + CO2 (R03210, EC 2.3.1.47). Catalysed by 8-amino-7-oxononanoate synthase: bioF.
Step 3: 8-Amino-7-oxononanoate <=> 7,8-Diaminononanoate. S-Adenosyl-L-methionine + 8-Amino-7-oxononanoate <=> S-Adenosyl-4-methylthio-2-oxobutanoate + 7,8-Diaminononanoate (R03231, EC 2.6.1.62). Catalysed by adenosylmethionine---8-amino-7-oxononanoate aminotransferase: bioA (NSCAC_1369).
Step 4: 7,8-Diaminononanoate <=> Dethiobiotin. ATP + 7,8-Diaminononanoate + CO2 <=> ADP + Orthophosphate + Dethiobiotin (R03182, EC 6.3.3.3). Catalysed by dethiobiotin synthetase: bioD (NSCAC_1445).
Step 5: Dethiobiotin <=> Biotin. Dethiobiotin + Sulfur donor + 2 S-Adenosyl-L-methionine + 2 e- + 2 H+ <=> Biotin + 2 L-Methionine + 2 5'-Deoxyadenosine (R01078, EC 2.8.1.6). Catalysed by biotin synthase: bioB (NSCAC_1449).

[Reaction sequence 23]
Step 1: IMP <=> N6-(1,2-Dicarboxyethyl)-AMP. GTP + IMP + L-Aspartate <=> GDP + Orthophosphate + N6-(1,2-Dicarboxyethyl)-AMP (R01135, EC 6.3.4.4). Catalysed by adenylosuccinate synthase: purA (NSCAC_1629).
Step 2: N6-(1,2-Dicarboxyethyl)-AMP <=> AMP. N6-(1,2-Dicarboxyethyl)-AMP <=> Fumarate + AMP (R01083, EC 4.3.2.2). Catalysed by adenylosuccinate lyase: purB (NSCAC_0584).
Step 3: AMP <=> ADP. ATP + AMP <=> 2 ADP (R00127, EC 2.7.4.3). Catalysed by adenylate kinase: adk (NSCAC_1403).
Step 4: ADP <=> ATP. ATP + NDP <=> ADP + Nucleoside triphosphate (R00331, EC 2.7.4.6). Catalysed by nucleoside-diphosphate kinase: ndk.

[Reaction sequence 24]
Step 1: D-Ribulose 5-phosphate <=> D-Arabinose 5-phosphate. D-Arabinose 5-phosphate <=> D-Ribulose 5-phosphate (R01530, EC 5.3.1.13). Catalysed by arabinose-5-phosphate isomerase: kdsD (NSCAC_1577).
Step 2: D-Arabinose 5-phosphate <=> 3-Deoxy-D-manno-octulosonate 8-phosphate. 3-Deoxy-D-manno-octulosonate 8-phosphate + Orthophosphate <=> Phosphoenolpyruvate + D-Arabinose 5-phosphate + H2O (R03254, EC 2.5.1.55). Catalysed by 2-dehydro-3-deoxyphosphooctonate aldolase (KDO 8-P synthase): kdsA (NSCAC_0795).
Step 3: 3-Deoxy-D-manno-octulosonate 8-phosphate <=> 3-Deoxy-D-manno-octulosonate. 3-Deoxy-D-manno-octulosonate 8-phosphate + H2O <=> 3-Deoxy-D-manno-octulosonate + Orthophosphate (R03350, EC 3.1.3.45). Catalysed by 3-deoxy-D-manno-octulosonate 8-phosphate phosphatase (KDO 8-P phosphatase): kdsC (NSCAC_1578).
Step 4: 3-Deoxy-D-manno-octulosonate <=> CMP-3-deoxy-D-manno-octulosonate. CTP + 3-Deoxy-D-manno-octulosonate <=> Diphosphate + CMP-3-deoxy-D-manno-octulosonate (R03351, EC 2.7.7.38). Catalysed by 3-deoxy-manno-octulosonate cytidylyltransferase (CMP-KDO synthetase): kdsB (NSCAC_1396).

[Reaction sequence 25 (genes listed for only part of it)]
Step 1: Sedoheptulose 7-phosphate <=> D-glycero-beta-D-manno-Heptose 7-phosphate (R05645, EC 5.3.1.28). Catalysed by D-sedoheptulose 7-phosphate isomerase: yraO (NSCAC_1431).
Step 2: D-glycero-beta-D-manno-Heptose 7-phosphate <=> D-glycero-beta-D-manno-Heptose 1,7-bisphosphate. ATP + D-glycero-beta-D-manno-Heptose 7-phosphate <=> ADP + D-glycero-beta-D-manno-Heptose 1,7-bisphosphate (R05646, EC 2.7.1.167). Catalysed by D-beta-D-heptose 7-phosphate kinase / D-beta-D-heptose 1-phosphate adenosyltransferase: rfaE (NSCAC_0170).
Step 3: D-glycero-beta-D-manno-Heptose 1,7-bisphosphate <=> D-glycero-beta-D-manno-Heptose 1-phosphate. Reaction R05647.
Step 4: D-glycero-beta-D-manno-Heptose 1-phosphate <=> ADP-D-glycero-beta-D-manno-heptose. ATP + D-glycero-beta-D-manno-Heptose 1-phosphate <=> Diphosphate + ADP-D-glycero-beta-D-manno-heptose (R05644, EC 2.7.7.70). Catalysed by D-beta-D-heptose 7-phosphate kinase / D-beta-D-heptose 1-phosphate adenosyltransferase: rfaE.
Step 5: ADP-D-glycero-beta-D-manno-heptose <=> ADP-L-glycero-beta-D-manno-heptose (R05176, EC 5.1.3.20). Catalysed by ADP-L-glycero-D-manno-heptose 6-epimerase: waaD (NSCAC_0169).

[Reaction sequence 26]
Step 1: Sulfate <=> Adenylyl sulfate. ATP + Sulfate <=> Diphosphate + Adenylyl sulfate (R00529, EC 2.7.7.4). Catalysed by sulfate adenylyltransferase subunit 1: cysN (NSCAC_0384); sulfate adenylyltransferase subunit 2: cysD (NSCAC_0383).
Step 2: Adenylyl sulfate <=> 3'-Phosphoadenylyl sulfate. ATP + Adenylyl sulfate <=> ADP + 3'-Phosphoadenylyl sulfate (R00509, EC 2.7.1.25). Catalysed by adenylylsulfate kinase: cysC (NSCAC_1258).
Step 3: 3'-Phosphoadenylyl sulfate <=> Sulfite. Thioredoxin + 3'-Phosphoadenylyl sulfate <=> Thioredoxin disulfide + Sulfite + Adenosine 3',5'-bisphosphate (R02021, EC 1.8.4.8). Catalysed by phosphoadenosine phosphosulfate reductase: cysH (NSCAC_0382).
Step 4: Sulfite <=> Hydrogen sulfide. Hydrogen sulfide + 3 NADP+ + 3 H2O <=> Sulfite + 3 NADPH + 3 H+ (R00858, EC 1.8.1.2). Catalysed by sulfite reductase (NADPH) flavoprotein alpha-component: cysJ (NSCAC_0552); sulfite reductase (NADPH) hemoprotein beta-component: cysI (NSCAC_0553).

[Reaction sequence 27]
Step 1: Glycine + Lipoylprotein <=> [Protein]-S8-aminomethyldihydrolipoyllysine + CO2 (R03425, EC 1.4.4.2). Catalysed by glycine cleavage system P protein (glycine dehydrogenase) subunit 1: gcvPA (NSCAC_1115); glycine cleavage system P protein (glycine dehydrogenase) subunit 2: gcvPB (NSCAC_0252).
Step 2: [Protein]-S8-aminomethyldihydrolipoyllysine + Tetrahydrofolate <=> Dihydrolipoylprotein + 5,10-Methylenetetrahydrofolate + Ammonia (R04125, EC 2.1.2.10). Catalysed by glycine cleavage system T protein (aminomethyltransferase): gcvT (NSCAC_1757).
Step 3: Dihydrolipoylprotein <=> Lipoylprotein. Dihydrolipoylprotein + NAD+ <=> Lipoylprotein + NADH + H+ (R03815, EC 1.8.1.4). Catalysed by dihydrolipoyl dehydrogenase: lpdA (NSCAC_0545).
Step 4: From the substrate of step 2: Glycine + Tetrahydrofolate <=> Ammonia + 5,10-Methylenetetrahydrofolate. Glycine + Tetrahydrofolate + NAD+ <=> 5,10-Methylenetetrahydrofolate + Ammonia + CO2 + NADH + H+ (R01221, EC 1.4.1.27). Catalysed by glycine cleavage system P protein (glycine dehydrogenase) subunit 1: gcvPA; glycine cleavage system P protein (glycine dehydrogenase) subunit 2: gcvPB; dihydrolipoyl dehydrogenase: lpdA; glycine cleavage system T protein (aminomethyltransferase): gcvT; glycine cleavage system H protein: gcvH (NSCAC_1116).

[Reaction sequence 28]
Step 1: 3-Methyl-2-oxobutanoic acid + Acetyl-CoA <=> alpha-Isopropylmalate. alpha-Isopropylmalate + CoA <=> Acetyl-CoA + 3-Methyl-2-oxobutanoic acid + H2O (R01213, EC 2.3.3.13). Catalysed by 2-isopropylmalate synthase: leuA (NSCAC_1284).
Step 2: alpha-Isopropylmalate => (2R,3S)-3-Isopropylmalate. alpha-Isopropylmalate <=> 2-Isopropylmaleate + H2O (R03968, EC 4.2.1.33). Catalysed by 3-isopropylmalate/(R)-2-methylmalate dehydratase large subunit: leuC (NSCAC_0131); 3-isopropylmalate/(R)-2-methylmalate dehydratase small subunit: leuD (NSCAC_1079). Then: (2R,3S)-3-Isopropylmalate <=> 2-Isopropylmaleate + H2O (R04001, EC 4.2.1.33). Catalysed by 3-isopropylmalate/(R)-2-methylmalate dehydratase large subunit: leuC; 3-isopropylmalate/(R)-2-methylmalate dehydratase small subunit: leuD.
Step 3: (2R,3S)-3-Isopropylmalate <=> 4-Methyl-2-oxopentanoate. (2R,3S)-3-Isopropylmalate + NAD+ <=> (2S)-2-Isopropyl-3-oxosuccinate + NADH + H+ (R04426, EC 1.1.1.85). Catalysed by 3-isopropylmalate dehydrogenase: leuB (NSCAC_1078). Then: 4-Methyl-2-oxopentanoate + CO2 <=> (2S)-2-Isopropyl-3-oxosuccinate (R01652). Non-enzymatic.

[Reaction sequence 29 (genes listed for only part of it)]
Step 1: Acetyl-CoA <=> Malonyl-CoA. ATP + Acetyl-CoA + HCO3- <=> ADP + Orthophosphate + Malonyl-CoA (R00742, EC 6.4.1.2). Catalysed by acetyl-CoA carboxylase, biotin carboxylase subunit: accC (NSCAC_1550); acetyl-CoA carboxylase carboxyl transferase subunit alpha: accA (NSCAC_0792); acetyl-CoA carboxylase carboxyl transferase subunit beta: accD (NSCAC_1066); acetyl-CoA carboxylase biotin carboxyl carrier protein: accB (NSCAC_1549).
Step 2: Malonyl-CoA <=> Malonyl-[acyl-carrier protein]. Malonyl-CoA + Acyl-carrier protein <=> CoA + Malonyl-[acyl-carrier protein] (R01626, EC 2.3.1.39). Catalysed by [acyl-carrier-protein] S-malonyltransferase: fabD (NSCAC_0916).
Step 3: From the substrate of step 1: Acetyl-CoA <=> Acetyl-[acyl-carrier protein]. Reaction R01624.
Step 4: Acetyl-[acyl-carrier protein] + Malonyl-[acyl-carrier protein] <=> Acetoacetyl-[acp]. Reaction R04355 (fabB, fabF), as in step 1 of reaction sequence 1.
  Alternative to steps 3-4: Acetyl-CoA + Malonyl-[acyl-carrier protein] <=> Acetoacetyl-[acp]. Acetyl-CoA + Malonyl-[acyl-carrier protein] <=> Acetoacetyl-[acp] + CoA + CO2 (R10707, EC 2.3.1.180). Catalysed by 3-oxoacyl-[acyl-carrier-protein] synthase III: fabH (NSCAC_0917).

[Reaction sequence 30]
Step 1: D-Glucose 1-phosphate <=> dTDP-glucose. dTTP + D-Glucose 1-phosphate <=> Diphosphate + dTDP-glucose (R02328, EC 2.7.7.24). Catalysed by glucose-1-phosphate thymidylyltransferase: rmlA (NSCAC_1314).
Step 2: dTDP-glucose <=> dTDP-4-oxo-6-deoxy-D-glucose. dTDP-glucose <=> dTDP-4-oxo-6-deoxy-D-glucose + H2O (R06513, EC 4.2.1.46). Catalysed by dTDP-glucose 4,6-dehydratase: rmlB (NSCAC_1315).
Step 3: dTDP-4-oxo-6-deoxy-D-glucose <=> dTDP-4-dehydro-beta-L-rhamnose (R06514, EC 5.1.3.13). Catalysed by dTDP-4-dehydrorhamnose 3,5-epimerase: rmlC (NSCAC_1313).
Step 4: dTDP-4-dehydro-beta-L-rhamnose <=> dTDP-L-rhamnose. dTDP-L-rhamnose + NADP+ <=> dTDP-4-dehydro-beta-L-rhamnose + NADPH + H+ (R02777, EC 1.1.1.133). Catalysed by dTDP-4-dehydrorhamnose reductase: rmlD (NSCAC_1312).

[Reaction sequence 31]
Step 1: Octanoyl-[acp] <=> [Lipoyl-carrier protein E2]-N6-octanoyl-L-lysine. Octanoyl-[acp] + Lipoyl-carrier protein E2 <=> [Lipoyl-carrier protein E2]-N6-octanoyl-L-lysine + Acyl-carrier protein (R12427, EC 2.3.1.181). Catalysed by lipoyl(octanoyl) transferase: lipB (NSCAC_1484).
Step 2: [Lipoyl-carrier protein E2]-N6-octanoyl-L-lysine <=> Enzyme N6-(dihydrolipoyl)lysine. [Lipoyl-carrier protein E2]-N6-octanoyl-L-lysine + [Fe-S] cluster scaffold protein carrying a [4Fe-4S]2+ cluster + 2 S-Adenosyl-L-methionine + 2 Reduced [2Fe-2S] ferredoxin + 8 H+ <=> Enzyme N6-(dihydrolipoyl)lysine + [Fe-S] cluster scaffold protein + 2 Hydrogen sulfide + 4 Fe2+ + 2 L-Methionine + 2 5'-Deoxyadenosine + 2 Oxidized [2Fe-2S] ferredoxin (R12423, EC 2.8.1.8). Catalysed by lipoyl synthase: lipA (NSCAC_1483).
Step 3: From the substrate of step 1: Octanoyl-[acp] <=> [Glycine cleavage system H]-N6-octanoyl-L-lysine. Octanoyl-[acp] + Glycine cleavage system H <=> [Glycine cleavage system H]-N6-octanoyl-L-lysine + Acyl-carrier protein (R12428, EC 2.3.1.181). Catalysed by lipoyl(octanoyl) transferase: lipB.
Step 4: [Glycine cleavage system H]-N6-octanoyl-L-lysine <=> Dihydrolipoylprotein. [Glycine cleavage system H]-N6-octanoyl-L-lysine + [Fe-S] cluster scaffold protein carrying a [4Fe-4S]2+ cluster + 2 S-Adenosyl-L-methionine + 2 Reduced [2Fe-2S] ferredoxin + 8 H+ <=> Dihydrolipoylprotein + [Fe-S] cluster scaffold protein + 2 Hydrogen sulfide + 4 Fe2+ + 2 L-Methionine + 2 5'-Deoxyadenosine + 2 Oxidized [2Fe-2S] ferredoxin (R12424, EC 2.8.1.8). Catalysed by lipoyl synthase: lipA.

[Reaction sequence 32]
Step 1: 3-Phospho-D-glycerate <=> 3-Phosphonooxypyruvate. 3-Phospho-D-glycerate + NAD+ <=> 3-Phosphonooxypyruvate + NADH + H+ (R01513, EC 1.1.1.95). Catalysed by D-3-phosphoglycerate dehydrogenase / 2-oxoglutarate reductase: serA (NSCAC_0879).
Step 2: 3-Phosphonooxypyruvate <=> O-Phospho-L-serine. O-Phospho-L-serine + 2-Oxoglutarate <=> 3-Phosphonooxypyruvate + L-Glutamate (R04173, EC 2.6.1.52). Catalysed by phosphoserine aminotransferase: serC (NSCAC_0878).
Step 3: O-Phospho-L-serine <=> L-Serine. O-Phospho-L-serine + H2O <=> L-Serine + Orthophosphate (R00582, EC 3.1.3.3). Catalysed by phosphoserine phosphatase: serB (NSCAC_1281).

[Reaction sequence 33]
Step 1: L-Glutamate <=> L-Glutamyl 5-phosphate. ATP + L-Glutamate <=> ADP + L-Glutamyl 5-phosphate (R00239, EC 2.7.2.11). Catalysed by glutamate 5-kinase: proB (NSCAC_1710).
Step 2: L-Glutamyl 5-phosphate <=> L-Glutamate 5-semialdehyde. L-Glutamate 5-semialdehyde + Orthophosphate + NADP+ <=> L-Glutamyl 5-phosphate + NADPH + H+ (R03313, EC 1.2.1.41). Catalysed by glutamate-5-semialdehyde dehydrogenase: proA (NSCAC_1515).
Step 3: L-Glutamate 5-semialdehyde <=> (S)-1-Pyrroline-5-carboxylate. L-Glutamate 5-semialdehyde <=> (S)-1-Pyrroline-5-carboxylate + H2O (R03314). Non-enzymatic.
Step 4: (S)-1-Pyrroline-5-carboxylate <=> L-Proline. L-Proline + NADP+ <=> (S)-1-Pyrroline-5-carboxylate + NADPH + H+ (R01251, EC 1.5.1.2). Catalysed by pyrroline-5-carboxylate reductase: proC (NSCAC_1692).

[Reaction sequence 34]
Step 1: alpha-D-Glucose <=> alpha-D-Glucose 6-phosphate. Reaction R01786 (glk), as in step 1 of reaction sequence 5.
Step 2: alpha-D-Glucose 6-phosphate <=> D-Glucose 1-phosphate. D-Glucose 1-phosphate <=> alpha-D-Glucose 6-phosphate (R00959, EC 5.4.2.2). Catalysed by phosphoglucomutase: pgm (NSCAC_1039); phosphomannomutase / phosphoglucomutase: algC (NSCAC_1698).
Step 3: D-Glucose 1-phosphate <=> UDP-glucose. UTP + D-Glucose 1-phosphate <=> Diphosphate + UDP-glucose (R00289, EC 2.7.7.9). Catalysed by UTP--glucose-1-phosphate uridylyltransferase: galU (NSCAC_0386).

[Reaction sequence 35]
Step 1: Carbamoyl phosphate + L-Ornithine <=> L-Citrulline. Carbamoyl phosphate + L-Ornithine <=> Orthophosphate + L-Citrulline (R01398, EC 2.1.3.3). Catalysed by ornithine carbamoyltransferase: argF (NSCAC_1308).
Step 2: L-Citrulline + L-Aspartate <=> N-(L-Arginino)succinate. ATP + L-Citrulline + L-Aspartate <=> AMP + Diphosphate + N-(L-Arginino)succinate (R01954, EC 6.3.4.5). Catalysed by argininosuccinate synthase: argG (NSCAC_0583).
Step 3: N-(L-Arginino)succinate <=> L-Arginine + Fumarate. N-(L-Arginino)succinate <=> Fumarate + L-Arginine (R01086, EC 4.3.2.1). Catalysed by argininosuccinate lyase: argH (NSCAC_1756).

[Reaction sequence 36]
Step 1: D-Fructose 6-phosphate <=> D-Mannose 6-phosphate. D-Mannose 6-phosphate <=> D-Fructose 6-phosphate (R00772, EC 5.3.1.8). Catalysed by mannose-1-phosphate guanylyltransferase / mannose-6-phosphate isomerase: manC (NSCAC_1259).

Name of this pathway: Metabolic pathways - Candidatus Nitrosacidococcus tergens
KEGG pathway ntg01100
